MEint14260 (celawson87/reverseEcology): Fatty acid elongation
Organism: an organism or community that the file does not name
18 reactions and 18 genes.
The model file names no subsystems; reactions are grouped by the subsystem or pathway that their identifiers have in BiGG, VMH, KEGG or MetaCyc, so a group may be only a fragment of its pathway.

- (S)-3-Hydroxytetradecanoyl-CoA ⇌ H2O + (2E)-Tetradecenoyl-CoA in the cytosol. (S)-3-Hydroxytetradecanoyl-CoA hydro-lyase (EC 4.2.1.17, 4.2.1.74), encoded by MEint14260_CDS_2422 or MEint14260_CDS_1630 or MEint14260_CDS_2962 or MEint14260_CDS_2288 or MEint14260_CDS_2707 or MEint14260_CDS_2722 or MEint14260_CDS_1744 or MEint14260_CDS_2148 or MEint14260_CDS_2698 or MEint14260_CDS_2408.
- Acetyl-CoA + Lauroyl-CoA ⇌ CoA + 3-Oxotetradecanoyl-CoA in the cytosol. Lauroyl-CoA:acetyl-CoA C-acyltransferase (EC 2.3.1.16), encoded by MEint14260_CDS_2445 or MEint14260_CDS_2397 or MEint14260_CDS_2147 or MEint14260_CDS_2973 or MEint14260_CDS_1956 or MEint14260_CDS_3009.
- NAD + (S)-3-Hydroxytetradecanoyl-CoA ⇌ NADH + H+ + 3-Oxotetradecanoyl-CoA in the cytosol. (S)-3-Hydroxytetradecanoyl-CoA:NAD+ oxidoreductase (EC 1.1.1.211, 1.1.1.35), encoded by unknown gene and (MEint14260_CDS_1619 or MEint14260_CDS_1946).
- NAD + (S)-Hydroxydecanoyl-CoA ⇌ NADH + H+ + 3-Oxodecanoyl-CoA in the cytosol. (S)-Hydroxydecanoyl-CoA:NAD+ oxidoreductase (EC 1.1.1.211, 1.1.1.35), encoded by unknown gene and (MEint14260_CDS_1619 or MEint14260_CDS_1946).
- Acetyl-CoA + Octanoyl-CoA ⇌ CoA + 3-Oxodecanoyl-CoA in the cytosol. Octanoyl-CoA:acetyl-CoA C-acyltransferase (EC 2.3.1.16), encoded by MEint14260_CDS_2445 or MEint14260_CDS_2397 or MEint14260_CDS_2147 or MEint14260_CDS_2973 or MEint14260_CDS_1956 or MEint14260_CDS_3009.
- (S)-Hydroxydecanoyl-CoA ⇌ H2O + (2E)-Decenoyl-CoA in the cytosol. (S)-Hydroxydecanoyl-CoA hydro-lyase (EC 4.2.1.17, 4.2.1.74), encoded by MEint14260_CDS_2422 or MEint14260_CDS_1630 or MEint14260_CDS_2962 or MEint14260_CDS_2288 or MEint14260_CDS_2707 or MEint14260_CDS_2722 or MEint14260_CDS_1744 or MEint14260_CDS_2148 or MEint14260_CDS_2698 or MEint14260_CDS_2408.
- (S)-3-Hydroxydodecanoyl-CoA ⇌ H2O + (2E)-Dodecenoyl-CoA in the cytosol. (S)-3-Hydroxydodecanoyl-CoA hydro-lyase (EC 4.2.1.17, 4.2.1.74), encoded by MEint14260_CDS_2422 or MEint14260_CDS_1630 or MEint14260_CDS_2962 or MEint14260_CDS_2288 or MEint14260_CDS_2707 or MEint14260_CDS_2722 or MEint14260_CDS_1744 or MEint14260_CDS_2148 or MEint14260_CDS_2698 or MEint14260_CDS_2408.
- Acetyl-CoA + Hexanoyl-CoA ⇌ CoA + 3-Oxooctanoyl-CoA in the cytosol. Hexanoyl-CoA:acetyl-CoA C-acyltransferase (EC 2.3.1.16), encoded by MEint14260_CDS_2445 or MEint14260_CDS_2397 or MEint14260_CDS_2147 or MEint14260_CDS_2973 or MEint14260_CDS_1956 or MEint14260_CDS_3009.
- NAD + (S)-Hydroxyoctanoyl-CoA ⇌ NADH + H+ + 3-Oxooctanoyl-CoA in the cytosol. (S)-Hydroxyoctanoyl-CoA:NAD+ oxidoreductase (EC 1.1.1.211, 1.1.1.35), encoded by unknown gene and (MEint14260_CDS_1619 or MEint14260_CDS_1946).
- NAD + (S)-3-Hydroxyhexadecanoyl-CoA ⇌ NADH + H+ + 3-Oxopalmitoyl-CoA in the cytosol. (S)-3-Hydroxyhexadecanoyl-CoA:NAD+ oxidoreductase (EC 1.1.1.211, 1.1.1.35), encoded by unknown gene and (MEint14260_CDS_1619 or MEint14260_CDS_1946).
- Acetyl-CoA + Myristoyl-CoA ⇌ CoA + 3-Oxopalmitoyl-CoA in the cytosol. myristoyl-CoA:acetylCoA C-myristoyltransferase (EC 2.3.1.155, 2.3.1.16), encoded by MEint14260_CDS_2445 or MEint14260_CDS_2397 or MEint14260_CDS_2147 or MEint14260_CDS_2973 or MEint14260_CDS_1956 or MEint14260_CDS_3009.
- NAD + (S)-3-Hydroxydodecanoyl-CoA ⇌ NADH + H+ + 3-Oxododecanoyl-CoA in the cytosol. (S)-3-Hydroxydodecanoyl-CoA:NAD+ oxidoreductase (EC 1.1.1.211, 1.1.1.35), encoded by unknown gene and (MEint14260_CDS_1619 or MEint14260_CDS_1946).
- Acetyl-CoA + Decanoyl-CoA ⇌ CoA + 3-Oxododecanoyl-CoA in the cytosol. Decanoyl-CoA:acetyl-CoA C-acyltransferase (EC 2.3.1.16), encoded by MEint14260_CDS_2445 or MEint14260_CDS_2397 or MEint14260_CDS_2147 or MEint14260_CDS_2973 or MEint14260_CDS_1956 or MEint14260_CDS_3009.
- (S)-Hydroxyhexanoyl-CoA ⇌ H2O + (2E)-Hexenoyl-CoA in the cytosol. (S)-Hydroxyhexanoyl-CoA hydro-lyase (EC 4.2.1.-, 4.2.1.17, 4.2.1.74), encoded by MEint14260_CDS_2422 or MEint14260_CDS_1630 or MEint14260_CDS_2962 or MEint14260_CDS_2288 or MEint14260_CDS_2707 or MEint14260_CDS_2722 or MEint14260_CDS_1744 or MEint14260_CDS_2148 or MEint14260_CDS_2698 or MEint14260_CDS_2408.
- Acetyl-CoA + Butyryl-CoA ⇌ CoA + 3-Oxohexanoyl-CoA in the cytosol. Acetyl-CoA:acetyl-CoA C-acetyltransferase (EC 2.3.1.16, 2.3.1.9), encoded by (MEint14260_CDS_2445 or MEint14260_CDS_2397 or MEint14260_CDS_2147 or MEint14260_CDS_2973 or MEint14260_CDS_1956 or MEint14260_CDS_3009) or (MEint14260_CDS_2445 or MEint14260_CDS_2397 or MEint14260_CDS_2147 or MEint14260_CDS_2973 or MEint14260_CDS_3009).
- NAD + (S)-Hydroxyhexanoyl-CoA ⇌ NADH + H+ + 3-Oxohexanoyl-CoA in the cytosol. (S)-Hydroxyhexanoyl-CoA:NAD+ oxidoreductase (EC 1.1.1.211, 1.1.1.35), encoded by unknown gene and (MEint14260_CDS_1619 or MEint14260_CDS_1946).
- (S)-3-Hydroxyhexadecanoyl-CoA ⇌ H2O + (2E)-Hexadecenoyl-CoA in the cytosol. (S)-3-Hydroxyhexadecanoyl-CoA hydro-lyase (EC 4.2.1.17, 4.2.1.74), encoded by MEint14260_CDS_2422 or MEint14260_CDS_1630 or MEint14260_CDS_2962 or MEint14260_CDS_2288 or MEint14260_CDS_2707 or MEint14260_CDS_2722 or MEint14260_CDS_1744 or MEint14260_CDS_2148 or MEint14260_CDS_2698 or MEint14260_CDS_2408.
- (S)-Hydroxyoctanoyl-CoA ⇌ H2O + (2E)-Octenoyl-CoA in the cytosol. (S)-Hydroxyoctanoyl-CoA hydro-lyase (EC 4.2.1.17, 4.2.1.74), encoded by MEint14260_CDS_2422 or MEint14260_CDS_1630 or MEint14260_CDS_2962 or MEint14260_CDS_2288 or MEint14260_CDS_2707 or MEint14260_CDS_2722 or MEint14260_CDS_1744 or MEint14260_CDS_2148 or MEint14260_CDS_2698 or MEint14260_CDS_2408.